A KEGG organism pathway
Organism: Staphylococcus aureus subsp. aureus MW2 (CA-MRSA) (Prokaryotes > Bacteria > Bacilli > Staphylococcus)
Projected from a reference pathway through KEGG orthologs, so not all of it need apply to this organism.

[Reaction sequence 1 (genes listed for only part of it)]
(1) CO2 + D-Ribulose 1,5-bisphosphate => 3-Phospho-D-glycerate. Reaction R00024. No gene is listed for this step.
(2) 3-Phospho-D-glycerate => 3-Phospho-D-glyceroyl phosphate. ATP + 3-Phospho-D-glycerate <=> ADP + 3-Phospho-D-glyceroyl phosphate (R01512, EC 2.7.2.3). Catalysed by phosphoglycerate kinase: pgk (MW0735).
(3) 3-Phospho-D-glyceroyl phosphate => D-Glyceraldehyde 3-phosphate. D-Glyceraldehyde 3-phosphate + Orthophosphate + NAD+ <=> 3-Phospho-D-glyceroyl phosphate + NADH + H+ (R01061, EC 1.2.1.12, 1.2.1.59). Catalysed by glyceraldehyde 3-phosphate dehydrogenase (phosphorylating): gap (MW0734); glyceraldehyde-3-phosphate dehydrogenase (NAD(P)+) (phosphorylating): gapB (MW1630). Alternatively: D-Glyceraldehyde 3-phosphate + Orthophosphate + NADP+ <=> 3-Phospho-D-glyceroyl phosphate + NADPH + H+ (R01063, EC 1.2.1.59). Catalysed by glyceraldehyde-3-phosphate dehydrogenase (NAD(P)+) (phosphorylating): gapB.
(4) D-Glyceraldehyde 3-phosphate <=> Glycerone phosphate (R01015, EC 5.3.1.1). Catalysed by triosephosphate isomerase (TIM): tpi (MW0736).
(5) D-Glyceraldehyde 3-phosphate + Glycerone phosphate => D-Fructose 1,6-bisphosphate. D-Fructose 1,6-bisphosphate <=> Glycerone phosphate + D-Glyceraldehyde 3-phosphate (R01068, EC 4.1.2.13). Catalysed by fructose-bisphosphate aldolase, class I: ORFID:MW2525 (MW2525); fructose-bisphosphate aldolase, class II: fbaA (MW2049).
(6) D-Fructose 1,6-bisphosphate => D-Fructose 6-phosphate. D-Fructose 1,6-bisphosphate + H2O <=> D-Fructose 6-phosphate + Orthophosphate (R00762, EC 3.1.3.11). Catalysed by fructose-1,6-bisphosphatase III: fbp (MW2435).
(7) D-Fructose 6-phosphate + D-Glyceraldehyde 3-phosphate <=> D-Erythrose 4-phosphate + D-Xylulose 5-phosphate (R01067, EC 2.2.1.1). Catalysed by transketolase: tkt (MW1229).
(8) D-Erythrose 4-phosphate + Glycerone phosphate => Sedoheptulose 1,7-bisphosphate. Sedoheptulose 1,7-bisphosphate <=> Glycerone phosphate + D-Erythrose 4-phosphate (R01829, EC 4.1.2.13). Catalysed by fructose-bisphosphate aldolase, class I: ORFID:MW2525; fructose-bisphosphate aldolase, class II: fbaA.
(9) From the product of step 7: D-Erythrose 4-phosphate + D-Fructose 6-phosphate => Sedoheptulose 7-phosphate + D-Glyceraldehyde 3-phosphate. Sedoheptulose 7-phosphate + D-Glyceraldehyde 3-phosphate <=> D-Erythrose 4-phosphate + D-Fructose 6-phosphate (R08575, EC 2.2.1.2). Catalysed by transaldolase: ORFID:MW1721 (MW1721).
(10) From the product of step 8: Sedoheptulose 1,7-bisphosphate => Sedoheptulose 7-phosphate. Reaction R01845. No gene is listed for this step.
(11) Sedoheptulose 7-phosphate + D-Glyceraldehyde 3-phosphate <=> D-Ribose 5-phosphate + D-Xylulose 5-phosphate (R01641, EC 2.2.1.1). Catalysed by transketolase: tkt.
(12) D-Ribose 5-phosphate <=> D-Ribulose 5-phosphate (R01056, EC 5.3.1.6). Catalysed by ribose 5-phosphate isomerase A: ORFID:MW2256 (MW2256).
(13) From the product of step 11: D-Xylulose 5-phosphate => D-Ribulose 5-phosphate. D-Ribulose 5-phosphate <=> D-Xylulose 5-phosphate (R01529, EC 5.1.3.1). Catalysed by ribulose-phosphate 3-epimerase: cfxE (MW1105).
(14) D-Ribulose 5-phosphate => D-Ribulose 1,5-bisphosphate. Reaction R01523. No gene is listed for this step.

[Further reactions]
Oxaloacetate => Phosphoenolpyruvate. ATP + Oxaloacetate <=> ADP + Phosphoenolpyruvate + CO2 (R00341, EC 4.1.1.49). Catalysed by phosphoenolpyruvate carboxykinase (ATP): pckA (MW1729).

This pathway is Carbon fixation in photosynthetic organisms - Staphylococcus aureus subsp. aureus MW2 (CA-MRSA).
KEGG pathway sam00710
Class: Metabolism > Energy metabolism
